Two-component system - Listeria monocytogenes J0161
KEGG pathway lmj02020
Organism: Listeria monocytogenes J0161 (Prokaryotes > Bacteria > Bacilli > Listeria)
Derived from the reference map by orthology, which does not show that the pathway is active here.
Class: Environmental Information Processing > Signal transduction

Two-component signal transduction systems enable bacteria to sense, respond, and adapt to changes in their environment or in their intracellular state. Each two-component system consists of a sensor protein-histidine kinase (HK) and a response regulator (RR). In the prototypical two-component pathway, the sensor HK phosphorylates its own conserved His residue in response to a signal(s) in the environment. Subsequently, the phosphoryl group of HK is transferred onto a specific Asp residue on the RR. The activated RR can then effect changes in cellular physiology, often by regulating gene expression. Two-component pathways thus often enable cells to sense and respond to stimuli by inducing changes in transcription.

## Interactions and regulation (reference wiring, genes placed by orthology)
- Key: -> activation, -| inhibition, => induced expression, =| repressed expression, --- binding, -+- dissociation, ..> indirect effect, -/- lost interaction, ... state change.
- Orthophosphate is linked to LMOG_02363 [phoR] (relation type not given)
- LMOG_02363 [phoR] -> LMOG_02362 [phoB1] (phosphorylation)
- Potassium cation -> LMOG_01827 [kdpD]
- LMOG_01827 [kdpD] -> LMOG_01828 [kdpE] (phosphorylation)

## Genes
- LMOG_02363: two-component sensor histidine kinase [K07636; EC 2.7.13.3]
- LMOG_02362: two-component system response regulator [K07658]
- LMOG_02364: phosphate ABC transporter phosphate-binding protein [K02040]
- LMOG_02533: serine protease [K04771; EC 3.4.21.107]
- LMOG_02050: flagellin protein [K02406]
- LMOG_02055: flagellar motor rotation protein MotA [K02556]
- LMOG_01827: sensor histidine kinase KdpD [K07646; EC 2.7.13.3]
- LMOG_01828: DNA-binding response regulator KdpE [K07667]
- LMOG_01824: K+-transporting ATPase
- LMOG_01825: K+-transporting ATPase
- LMOG_01826: K+-transporting ATPase
